Energy Production and Conversion in an organism or community that the file does not name
Subsystem of SRR9222232.asm1 (Gibbons-Lab/2021_microbiome_course_data), a genome-scale metabolic model of an organism or community that the file does not name. It holds 3 reactions and 3 genes.
The model file names no subsystems; reactions are grouped by the subsystem or pathway that their identifiers have in BiGG, VMH, KEGG or MetaCyc, so a group may be only a fragment of its pathway.

1. Salicin 6-phosphate glucohydrolase (6PHBG2)
   H2O + Salicin 6-phosphate <=> 2-(Hydroxymethyl)phenol + Beta D glucose 6 phosphate  (cytosol)
   Genes: k79_70_105

2. Glyceraldehyde-3-phosphate dehydrogenase (GAPD_1)
   Glyceraldehyde 3-phosphate + NAD+ + Phosphate => 3-Phospho-D-glyceroyl phosphate + NADH + H+  (cytosol)
   Genes: k79_111_85

3. Phosphofructokinase (s7p) (PFK_4)
   ATP + Sedoheptulose 7-phosphate => ADP + Sedoheptulose 1,7-bisphosphate + H+  (cytosol)
   Genes: k79_93_84